A KEGG organism pathway
Organism: Francisella tularensis subsp. tularensis WY96-3418 (Prokaryotes > Bacteria > other Gammaproteobacteria > Francisella)
Derived from the reference map by orthology, which does not show that the pathway is active here.

Reaction sequence 1 (genes listed for only part of it):
1. Palmitoyl-CoA => trans-Hexadec-2-enoyl-CoA. Palmitoyl-CoA + FAD <=> trans-Hexadec-2-enoyl-CoA + FADH2 (R01279, EC 1.3.99.-). Catalysed by acyl-CoA dehydrogenase: FTW_0402.
2. trans-Hexadec-2-enoyl-CoA <=> (S)-3-Hydroxyhexadecanoyl-CoA. Reaction R04738. No gene is listed for this step.
3. (S)-3-Hydroxyhexadecanoyl-CoA <=> 3-Oxopalmitoyl-CoA. (S)-3-Hydroxyhexadecanoyl-CoA + NAD+ <=> 3-Oxopalmitoyl-CoA + NADH + H+ (R04737, EC 1.1.1.35). Catalysed by 3-hydroxyacyl-CoA dehydrogenase: FTW_0401.
4. 3-Oxopalmitoyl-CoA <=> Tetradecanoyl-CoA + Acetyl-CoA. Tetradecanoyl-CoA + Acetyl-CoA <=> CoA + 3-Oxopalmitoyl-CoA (R03991, EC 2.3.1.16). Catalysed by acetyl-CoA acyltransferase: FTW_0400.
5. Tetradecanoyl-CoA => trans-Tetradec-2-enoyl-CoA. Tetradecanoyl-CoA + FAD <=> trans-Tetradec-2-enoyl-CoA + FADH2 (R03990, EC 1.3.99.-). Catalysed by acyl-CoA dehydrogenase: FTW_0402.
6. trans-Tetradec-2-enoyl-CoA <=> (S)-3-Hydroxytetradecanoyl-CoA. Reaction R04740. No gene is listed for this step.
7. (S)-3-Hydroxytetradecanoyl-CoA <=> 3-Oxotetradecanoyl-CoA. (S)-3-Hydroxytetradecanoyl-CoA + NAD+ <=> 3-Oxotetradecanoyl-CoA + NADH (R04739, EC 1.1.1.35). Catalysed by 3-hydroxyacyl-CoA dehydrogenase: FTW_0401.
8. 3-Oxotetradecanoyl-CoA <=> Lauroyl-CoA + Acetyl-CoA. Lauroyl-CoA + Acetyl-CoA <=> CoA + 3-Oxotetradecanoyl-CoA (R03858, EC 2.3.1.16). Catalysed by acetyl-CoA acyltransferase: FTW_0400.
9. Lauroyl-CoA => 2-trans-Dodecenoyl-CoA. Lauroyl-CoA + FAD <=> 2-trans-Dodecenoyl-CoA + FADH2 (R03857, EC 1.3.99.-). Catalysed by acyl-CoA dehydrogenase: FTW_0402.
10. 2-trans-Dodecenoyl-CoA <=> (S)-3-Hydroxydodecanoyl-CoA. Reaction R04170. No gene is listed for this step.
11. (S)-3-Hydroxydodecanoyl-CoA <=> 3-Oxododecanoyl-CoA. (S)-3-Hydroxydodecanoyl-CoA + NAD+ <=> 3-Oxododecanoyl-CoA + NADH + H+ (R04741, EC 1.1.1.35). Catalysed by 3-hydroxyacyl-CoA dehydrogenase: FTW_0401.
12. 3-Oxododecanoyl-CoA <=> Decanoyl-CoA + Acetyl-CoA. Decanoyl-CoA + Acetyl-CoA <=> CoA + 3-Oxododecanoyl-CoA (R04742, EC 2.3.1.16). Catalysed by acetyl-CoA acyltransferase: FTW_0400.
13. Decanoyl-CoA => trans-Dec-2-enoyl-CoA. Decanoyl-CoA + FAD <=> trans-Dec-2-enoyl-CoA + FADH2 (R04754, EC 1.3.99.-). Catalysed by acyl-CoA dehydrogenase: FTW_0402.
14. trans-Dec-2-enoyl-CoA <=> (S)-Hydroxydecanoyl-CoA. Reaction R04744. No gene is listed for this step.
15. (S)-Hydroxydecanoyl-CoA <=> 3-Oxodecanoyl-CoA. (S)-Hydroxydecanoyl-CoA + NAD+ <=> 3-Oxodecanoyl-CoA + NADH + H+ (R04743, EC 1.1.1.35). Catalysed by 3-hydroxyacyl-CoA dehydrogenase: FTW_0401.
16. 3-Oxodecanoyl-CoA <=> Octanoyl-CoA + Acetyl-CoA. Octanoyl-CoA + Acetyl-CoA <=> CoA + 3-Oxodecanoyl-CoA (R03778, EC 2.3.1.16). Catalysed by acetyl-CoA acyltransferase: FTW_0400.
17. Octanoyl-CoA => trans-Oct-2-enoyl-CoA. Octanoyl-CoA + FAD <=> trans-Oct-2-enoyl-CoA + FADH2 (R03777, EC 1.3.99.-). Catalysed by acyl-CoA dehydrogenase: FTW_0402.
18. trans-Oct-2-enoyl-CoA <=> (S)-3-Hydroxyoctanoyl-CoA. Reaction R04746. No gene is listed for this step.
19. (S)-3-Hydroxyoctanoyl-CoA <=> 3-Oxooctanoyl-CoA. (S)-3-Hydroxyoctanoyl-CoA + NAD+ <=> 3-Oxooctanoyl-CoA + NADH + H+ (R04745, EC 1.1.1.35). Catalysed by 3-hydroxyacyl-CoA dehydrogenase: FTW_0401.
20. 3-Oxooctanoyl-CoA <=> Hexanoyl-CoA + Acetyl-CoA. Hexanoyl-CoA + Acetyl-CoA <=> CoA + 3-Oxooctanoyl-CoA (R04747, EC 2.3.1.16). Catalysed by acetyl-CoA acyltransferase: FTW_0400.
21. Hexanoyl-CoA => trans-Hex-2-enoyl-CoA. Hexanoyl-CoA + FAD <=> trans-Hex-2-enoyl-CoA + FADH2 (R04751, EC 1.3.99.-). Catalysed by acyl-CoA dehydrogenase: FTW_0402.
22. trans-Hex-2-enoyl-CoA <=> (S)-Hydroxyhexanoyl-CoA. Reaction R04749. No gene is listed for this step.
23. (S)-Hydroxyhexanoyl-CoA <=> 3-Oxohexanoyl-CoA. (S)-Hydroxyhexanoyl-CoA + NAD+ <=> 3-Oxohexanoyl-CoA + NADH + H+ (R04748, EC 1.1.1.35). Catalysed by 3-hydroxyacyl-CoA dehydrogenase: FTW_0401.
24. 3-Oxohexanoyl-CoA <=> Butanoyl-CoA + Acetyl-CoA. Acetyl-CoA + Butanoyl-CoA <=> CoA + 3-Oxohexanoyl-CoA (R01177, EC 2.3.1.16). Catalysed by acetyl-CoA acyltransferase: FTW_0400.
25. Butanoyl-CoA => Crotonoyl-CoA. Butanoyl-CoA + FAD <=> FADH2 + Crotonoyl-CoA (R01175, EC 1.3.99.-). Catalysed by acyl-CoA dehydrogenase: FTW_0402.
26. Crotonoyl-CoA <=> (S)-3-Hydroxybutanoyl-CoA. Reaction R03026. No gene is listed for this step.
27. (S)-3-Hydroxybutanoyl-CoA <=> Acetoacetyl-CoA. (S)-3-Hydroxybutanoyl-CoA + NAD+ <=> Acetoacetyl-CoA + NADH + H+ (R01975, EC 1.1.1.35). Catalysed by 3-hydroxyacyl-CoA dehydrogenase: FTW_0401.
28. Acetoacetyl-CoA <=> Acetyl-CoA. 2 Acetyl-CoA <=> CoA + Acetoacetyl-CoA (R00238, EC 2.3.1.16). Catalysed by acetyl-CoA acyltransferase: FTW_0400.

Further reactions:
  Hexadecanoic acid <=> Palmitoyl-CoA. ATP + Hexadecanoic acid + CoA <=> AMP + Palmitoyl-CoA + Diphosphate (R01280, EC 6.2.1.3). Catalysed by long-chain-fatty-acid---CoA ligase: FTW_0403, FTW_0690.

The pathway described above: Fatty acid degradation - Francisella tularensis subsp. tularensis WY96-3418
KEGG pathway ftw00071
Class: Metabolism > Lipid metabolism

Modules complete in this genome:
  beta-Oxidation, acyl-CoA synthesis (M00086)
